One subsystem of lane122s000605_bin.3.p (franciscozorrilla/soil_auxo), a genome-scale metabolic model of an organism or community that the file does not name: 3 reactions and 4 genes.
The model file names no subsystems; reactions are grouped by the subsystem or pathway that their identifiers have in BiGG, VMH, KEGG or MetaCyc, so a group may be only a fragment of its pathway.

- Glycine + H+ + Succinyl-CoA <=> 5-Amino-4-oxopentanoate + CO2 + CoA in the cytosol. ALAS, no gene assigned.
- Glycine + H+ + Lipoylprotein S2X => S Aminomethyldihydrolipoylprotein CH6NS2X + CO2 in the cytosol. Glycine-cleavage complex (EC 1.4.4.2), no gene assigned.
- 2-Oxobutanoate + CoA + NAD+ => CO2 + NADH + Propanoyl-CoA in the cytosol. 2-Oxobutanoate dehydrogenase, cytosolic, encoded by (NODE_13_length_11337_cov_2_291741_10 and NODE_13_length_11337_cov_2_291741_8 and NODE_13_length_11337_cov_2_291741_9) or (NODE_1116_length_2134_cov_1_395722_1 and NODE_13_length_11337_cov_2_291741_10 and NODE_13_length_11337_cov_2_291741_8 and NODE_13_length_11337_cov_2_291741_9).

Genes: NODE_13_length_11337_cov_2_291741_10, NODE_13_length_11337_cov_2_291741_8, NODE_13_length_11337_cov_2_291741_9, NODE_1116_length_2134_cov_1_395722_1

Subsystem: Glycine, serine and threonine metabolism